One subsystem of iCTH669 (jonathanrsr/ChE-411-Project), a genome-scale metabolic model of an organism or community that the file does not name: 8 reactions and 4 genes.
The model file names no subsystems; reactions are grouped by the subsystem or pathway that their identifiers have in BiGG, VMH, KEGG or MetaCyc, so a group may be only a fragment of its pathway.

1. Dihydropteroate synthase, EC 2.5.1.15
   ABEE_c + 6 hydroxymethyl dihydropterin c => Dihydropteroate_c + H2O_c  (cytosol)
   Genes: GenBank_dihydropteroate_synthase_Clo1313_0168

2. GTP 7,8-8,9-dihydrolase Folate biosynthesis EC:3.5.4.16
   GTP_c + H2O_c => Formamidopyrimidine nucleoside triphosphate  (cytosol)
   Genes: GenBank_GTP_cyclohydrolase_I_Clo1313_2876

3. Formamidopyrimidine nucleoside triphosphate 7,8-8,9-dihydrolase Folate biosynthesis EC:3.5.4.16
   Formamidopyrimidine nucleoside triphosphate + H2O_c => 2,5-Diaminopyrimidine nucleoside triphosphate + Formate_c + H plus c  (cytosol)
   Genes: GenBank_GTP_cyclohydrolase_I_Clo1313_2876

4. 2,5-Diaminopyrimidine nucleoside triphosphate mutase, EC 3.5.4.16
   2,5-Diaminopyrimidine nucleoside triphosphate <=> 2,5-Diamino-6-(5'-triphosphoryl-3',4'-trihydroxy-2'-oxopentyl)- amino-4-oxopyrimidine  (cytosol)
   Genes: GenBank_GTP_cyclohydrolase_I_Clo1313_2876

5. 5,6,7,8-Tetrahydrofolate:NAD+ oxidoreductase, EC 1.5.1.3
   Folate_c + 2 H plus c + 2 NADH_c => 2 NAD_c + Tetrahydrofolate_c  (cytosol)
   Genes: GenBank_dihydrofolate_reductase_region_Clo1313_1031

6. Dihydrofolate:NAD+ oxidoreductase, EC 1.5.1.3
   Dihydrofolate_c + NAD_c => Folate_c + H plus c + NADH_c  (cytosol)
   Genes: GenBank_dihydrofolate_reductase_region_Clo1313_1031

7. 5,6,7,8-Tetrahydrofolate:NADP+ oxidoreductase, EC 1.5.1.3
   Folate_c + 2 H plus c + 2 NADPH_c => 2 NADP_c + Tetrahydrofolate_c  (cytosol)
   Genes: GenBank_dipicolinate_synthase_subunit_A_Clo1313_1801 or GenBank_dihydrofolate_reductase_region_Clo1313_1031

8. 2-Amino-4-hydroxy-6-(erythro-1,2,3-trihydroxypropyl) dihydropteridine triphosphate 7,8-8,9-dihydrolase Folate biosynthesis EC:3.5.4.16
   7 8 Dihydroneopterin 3 triphosphate c + H2O_c => 2,5-Diamino-6-(5'-triphosphoryl-3',4'-trihydroxy-2'-oxopentyl)- amino-4-oxopyrimidine  (cytosol)
   Genes: GenBank_GTP_cyclohydrolase_I_Clo1313_2876

Genes: GenBank_GTP_cyclohydrolase_I_Clo1313_2876, GenBank_dihydrofolate_reductase_region_Clo1313_1031, GenBank_dipicolinate_synthase_subunit_A_Clo1313_1801, GenBank_dihydropteroate_synthase_Clo1313_0168

Subsystem: Folate biosynthesis